iSMUL-20150520-smul33 (euba/BacArena): cis-dodecenoyl biosynthesis
Organism: an organism or community that the file does not name
5 reactions and 7 genes.

reaction | equation | compartment | EC | gene rule | PMID
trans-2-decenoyl-[acyl-carrier protein] isomerase EC-5.3.3.14 | a trans-Δ2-decenoyl-[acp] => a cis-Δ3-decenoyl-[acp] | cytosol | - | - | -
RXN0-2141 None | a cis-Δ3-decenoyl-[acp] + H+ + a malonyl-[acp] => a 3-oxo-cis-Δ5-dodecenoyl-[acp] + a holo-[acyl-carrier protein] + CO2 | cytosol | - | - | -
3-oxoacyl-[acyl-carrier-protein] reductase EC-1.1.1.100 | H+ + a 3-oxo-cis-Δ5-dodecenoyl-[acp] + NADPH => a 3R-hydroxy cis Δ5-dodecenoyl-[acp] + NADP+ | cytosol | - | SMUL_1469 or SMUL_1699 or SMUL_2528 or SMUL_2929 or SMUL_3179 | -
3-hydroxyacyl-[acyl-carrier-protein] dehydratase EC-4.2.1.59 | a 3R-hydroxy cis Δ5-dodecenoyl-[acp] => a trans-Δ3-cis-Δ5-dodecenoyl-[acp] + H2O | cytosol | - | SMUL_0245 | -
enoyl-[acyl-carrier-protein] reductase (NADH) EC-1.3.1.9 | NADH + H+ + a trans-Δ3-cis-Δ5-dodecenoyl-[acp] => a cis-Δ5-dodecenoyl-[acp] + NAD+ | cytosol | - | SMUL_0580 | -